Riboflavin metabolism in an organism or community that the file does not name
Subsystem of SRR9275304.asm1 (Gibbons-Lab/2021_microbiome_course_data), a genome-scale metabolic model of an organism or community that the file does not name. It holds 3 reactions and 2 genes.
The model file names no subsystems; reactions are grouped by the subsystem or pathway that their identifiers have in BiGG, VMH, KEGG or MetaCyc, so a group may be only a fragment of its pathway.

- FMN C17H19N4O9P + H2O -> Phosphate + Riboflavin C17H20N4O6 in the cytosol. Acid phosphatase (FMN) (EC 3.1.3.102, 3.1.3.2), encoded by k141_53_144. Rhea 35587, 35588; KEGG R00548; MetaNetX MNXR95393.
- GTP + 3 H2O -> 2 5 Diamino 6 hydroxy 4 5 phosphoribosylamino pyrimidine + Formate + 2 H+ + Diphosphate in the cytosol. GTP cyclohydrolase II, no gene assigned. MetaNetX MNXR100454.
- 2 5 Diamino 6 hydroxy 4 5 phosphoribosylamino pyrimidine + H2O + H+ -> 5-Amino-6-(5'-phosphoribosylamino)uracil + Ammonium in the cytosol. Diaminohydroxyphosphoribosylaminopyrimidine deaminase, encoded by k141_4_18. MetaNetX MNXR97430.

Genes: k141_53_144, k141_4_18